reduced_model_S36 (LewisLabUCSD/iCHO3K): C5-BRANCHED DIBASIC ACID METABOLISM
Organism: an organism or community that the file does not name
6 reactions and 4 genes.

- CoA + gtp c10h12n5o14p3 + itaconate c5h4o4 <=> phosphate + gdp c10h12n5o11p2 + itaconyl coa c26h35n7o19p3s in the mitochondrion. Itaconate--CoA ligase (GDP-forming), mitochondrial (EC 6.2.1.4), encoded by Suclg1 and Suclg2.
- h2o + itaconyl coa c26h35n7o19p3s <=> (3s)-citramalyl-coa(5-); 2-hydroxy-2-methyl-butanedioyl - coa in the mitochondrion. L-Citramalyl-CoA hydro-lyase, mitochondrial (EC 4.2.1.56), encoded by Clybl.
- (3s)-citramalyl-coa(5-); 2-hydroxy-2-methyl-butanedioyl - coa => pyruvate + acetyl-coa in the mitochondrion. L-Citramalyl-CoA pyruvate-lyase (EC 4.1.3.25), encoded by Clybl.
- CoA + atp c10h12n5o13p3 + itaconate c5h4o4 <=> adp c10h12n5o10p2 + phosphate + itaconyl coa c26h35n7o19p3s in the mitochondrion. Itaconate--CoA ligase (ADP-forming), mitochondrial (EC 6.2.1.5), encoded by Suclg1 and Sucla2.
- CoA + atp c10h12n5o13p3 + mesaconate;(e)-2-methyl-2-butenedioic acid <=> adp c10h12n5o10p2 + phosphate + mesaconyl-coa in the mitochondrion. mesaconate--CoA ligase (ADP-forming), mitochondrial, encoded by Suclg1 and Sucla2.
- CoA + gtp c10h12n5o14p3 + mesaconate;(e)-2-methyl-2-butenedioic acid <=> phosphate + gdp c10h12n5o11p2 + mesaconyl-coa in the mitochondrion. mesaconate--CoA ligase (GDP-forming), encoded by Suclg1 and Suclg2.

Genes: Clybl, Suclg1, Suclg2, Sucla2